SRR9205580.asm1 (Gibbons-Lab/2021_microbiome_course_data): Selenoamino acid metabolism
Organism: an organism or community that the file does not name
6 reactions and 5 genes.
The model file names no subsystems; reactions are grouped by the subsystem or pathway that their identifiers have in BiGG, VMH, KEGG or MetaCyc, so a group may be only a fragment of its pathway.

- H2O + Se-Adenosylselenohomocysteine -> Adenosine + Selenohomocysteine in the cytosol. Se-Adenosylselenohomocysteine hydrolase (EC 3.3.1.1), encoded by k141_23_31.
- H2O + Se-Adenosylselenohomocysteine <-> Adenosine + Selenohomocysteine in the cytosol. Se-Adenosylselenohomocysteine hydrolase (EC 3.3.1.1), encoded by k141_23_31.
- ATP + H+ + Selenate -> Adenylylselenate + Diphosphate in the cytosol. Selenate adenylyltransferase (EC 2.7.7.4), encoded by k141_25_77 and k141_25_78.
- Adenylylselenate + ATP -> 3'-Phosphoadenylylselenate + ADP + H+ in the cytosol. Adenylyl-selenate kinase (EC 2.7.1.25), encoded by k141_25_77 and k141_25_78.
- O-Acetyl-L-serine + Selenide -> Acetate + Selenocysteine in the cytosol. O3-Acetyl-L-serine acetate-lyase (adding hydrogen sulfide), cytosol (EC 2.5.1.47), encoded by k141_46_146.
- NADPH + Selenocysteine -> L-Alanine + NADP+ + Selenide in the cytosol. Selenocysteine lyase (nadph), encoded by k141_27_15.

Genes: k141_46_146, k141_25_77, k141_25_78, k141_23_31, k141_27_15